# Cardiolipin Biosynthesis CL(16:1(9Z)/16:1(9Z)/18:1(9Z)/22:6(4Z,7Z,10Z,13Z,16Z,19Z)) (SMP0077750, PW078766)

Organism: Bos taurus
Category: Metabolite Pathway / Metabolic
Propagated by homology from SMP0027552

## Summary
Cardiolipin (CL) is an important component of the inner mitochondrial membrane where it constitutes about 20% of the total lipid composition. It is essential for the optimal function of numerous enzymes that are involved in mitochondrial energy metabolism. (Wikipedia) Cardiolipin biosynthesis occurs mainly in the mitochondria, but there also exists an alternative synthesis route for CDP-diacylglycerol that takes place in the endoplasmic reticulum. This second route may supplement this pathway. All membrane-localized enzymes are coloured dark green in the image. First, dihydroxyacetone phosphate (or glycerone phosphate) from glycolysis is used by the cytosolic enzyme glycerol-3-phosphate dehydrogenase [NAD(+)] to synthesize sn-glycerol 3-phosphate. Second, the mitochondrial outer membrane enzyme glycerol-3-phosphate acyltransferase esterifies an acyl-group to the sn-1 position of sn-glycerol 3-phosphate to form 1-acyl-sn-glycerol 3-phosphate (lysophosphatidic acid or LPA). Third, the enzyme 1-acyl-sn-glycerol-3-phosphate acyltransferase converts LPA into phosphatidic acid (PA or 1,2-diacyl-sn-glycerol 3-phosphate) by esterifying an acyl-group to the sn-2 position of the glycerol backbone. PA is then transferred to the inner mitochondrial membrane to continue cardiolipin synthesis. Fourth, magnesium-dependent phosphatidate cytidylyltransferase catalyzes the conversion of PA into CDP-diacylglycerol. Fifth, CDP-diacylglycerol--glycerol-3-phosphate 3-phosphatidyltransferase synthesizes phosphatidylglycerophosphate (PGP). Sixth, phosphatidylglycerophosphatase and protein-tyrosine phosphatase dephosphorylates PGP to form phosphatidylglycerol (PG). Last, cardiolipin synthase catalyzes the synthesis of cardiolipin by transferring a phosphatidyl group from a second CDP-diacylglycerol to PG. It requires a divalent metal cation cofactor.

## Steps
1. NADH + Dihydroxyacetone phosphate + Hydrogen Ion => NAD + Glycerol 3-phosphate; catalysed by Glycerol-3-phosphate dehydrogenase [NAD(+)], cytoplasmic (GPD1)
2. Palmitoleyl-CoA + Glycerol 3-phosphate => Coenzyme A + LPA(16:1(9Z)/0:0); catalysed by Dihydroxyacetone phosphate acyltransferase (GNPAT)
3. LPA(16:1(9Z)/0:0) + Palmitoleyl-CoA => Coenzyme A + PA(16:1(9Z)/16:1(9Z)); catalysed by 1-acyl-sn-glycerol-3-phosphate acyltransferase delta (AGPAT4)
4. Transport: PA(16:1(9Z)/16:1(9Z)) [Mitochondrial Outer Membrane] => PA(16:1(9Z)/16:1(9Z)) [Mitochondrial Inner Membrane]
5. Cytidine triphosphate + PA(16:1(9Z)/16:1(9Z)) => CDP-DG(16:1(9Z)/16:1(9Z)) + Pyrophosphate; catalysed by Phosphatidate cytidylyltransferase 2 (CDS2); EC 2.7.7.41
6. CDP-DG(16:1(9Z)/16:1(9Z)) + Glycerol 3-phosphate => Cytidine monophosphate + PGP(16:1(9Z)/16:1(9Z)); catalysed by CDP-diacylglycerol--glycerol-3-phosphate 3-phosphatidyltransferase, mitochondrial (PGS1); EC 2.7.8.5
7. PGP(16:1(9Z)/16:1(9Z)) + Water => PG(16:1(9Z)/16:1(9Z)) + Phosphate; catalysed by Protein tyrosine phosphatase, mitochondrial 1 (PTPMT1)
8. CDP-DG(18:1(9Z)/22:6(4Z,7Z,10Z,13Z,16Z,19Z)) + PG(16:1(9Z)/16:1(9Z)) => Cytidine monophosphate + CL(16:1(9Z)/16:1(9Z)/18:1(9Z)/22:6(4Z,7Z,10Z,13Z,16Z,19Z)); catalysed by CRLS1 protein (CRLS1)

## Linked pathways
Glycolysis via Dihydroxyacetone phosphate

## Proteins
Glycerol-3-phosphate dehydrogenase [NAD(+)], cytoplasmic (GPD1, Q5EA88); Phosphatidate cytidylyltransferase 2 (CDS2, A0JNC1); Dihydroxyacetone phosphate acyltransferase (GNPAT, A4IF87); CDP-diacylglycerol--glycerol-3-phosphate 3-phosphatidyltransferase, mitochondrial (PGS1, Q2KJ28); CRLS1 protein (CRLS1, A5PJS7); Protein tyrosine phosphatase, mitochondrial 1 (PTPMT1, Q2NKZ7); 1-acyl-sn-glycerol-3-phosphate acyltransferase delta (AGPAT4, Q5E9R2)

## Metabolites
CDP-DG(16:1(9Z)/16:1(9Z)); CDP-DG(18:1(9Z)/22:6(4Z,7Z,10Z,13Z,16Z,19Z)); CL(16:1(9Z)/16:1(9Z)/18:1(9Z)/22:6(4Z,7Z,10Z,13Z,16Z,19Z)); Coenzyme A; Cytidine monophosphate; Cytidine triphosphate; Dihydroxyacetone phosphate; Glycerol 3-phosphate; Hydrogen Ion; LPA(16:1(9Z)/0:0); NAD; NADH; PA(16:1(9Z)/16:1(9Z)); PG(16:1(9Z)/16:1(9Z)); PGP(16:1(9Z)/16:1(9Z)); Palmitoleyl-CoA; Phosphate; Pyrophosphate; Water

## References
PMID 22409430, PMID 16305752, PMID 19393038